LYSINE METABOLISM in an organism or community that the file does not name
Subsystem of reduced_model_S40 (LewisLabUCSD/iCHO3K), a genome-scale metabolic model of an organism or community that the file does not name. It holds 20 reactions and 48 genes.

1. Delta-1-Piperideine-6-carboxylate dehydrogenase
   h2o + NAD+ + 2,3,4,5-tetrahydropyridine-2-carboxylate <=> 2 H+ + NADH + l 2 aminoadipate 6 semialdehyde c6h11no3  (cytosol)
   Genes: Aldh7a1

2. AAPSAS
   H+ + h2o + 2,3,4,5-tetrahydropyridine-2-carboxylate <=> l 2 aminoadipate 6 semialdehyde c6h11no3  (cytosol)
   Genes: Aldh7a1

3. L-2-Aminoadipate-6-semialdehyde:NAD+ 6-oxidoreductase Lysine degradation EC:1.2.1.31
   h2o + NAD+ + l 2 aminoadipate 6 semialdehyde c6h11no3 <=> 2 H+ + NADH + l 2 aminoadipate c6h10no4  (cytosol)
   Genes: Aldh7a1

4. L-2-aminoadipate shuttle (cytosol/mitochondria)
   2-oxoglutarate [mitochondrion] + l 2 aminoadipate c6h10no4 [cytosol] <=> 2-oxoglutarate [cytosol] + l 2 aminoadipate c6h10no4 [mitochondrion]
   Genes: Slc25a21

5. 2-aminoadipate transaminase, EC 2.6.1.39
   2-oxoglutarate + l 2 aminoadipate c6h10no4 <=> l-glutamate(1-) + 2 oxoadipate c6h6o5  (mitochondrion)
   Genes: Aadat

6. 2-Oxoadipate:lipoamde 2-oxidoreductase(decarboxylating and acceptor-succinylating) (mitochondria), EC 1.2.1.52, 1.2.4.2, 1.8.1.4
   CoA + NAD+ + 2 oxoadipate c6h6o5 => NADH + co2 + glutaryl coenzyme a  (mitochondrion)
   Genes: (Ogdh and Dlst and Dld) or (Ogdhl and Dlst and Dld) or (Dhtkd1 and Dlst and Dld)

7. N6-(L-1,3-Dicarboxypropyl)-L-lysine:NAD+ oxidoreductase; N6-(L-1,3-Dicarboxypropyl)-L-lysine:NAD+ oxidoreductase (L-glutamate-forming) Lysine degradation EC:1.5.1.9
   h2o + NAD+ + l-saccharopinate(1-) <=> H+ + l-glutamate(1-) + NADH + l 2 aminoadipate 6 semialdehyde c6h11no3  (mitochondrion)
   Genes: Sccpdh or Aass

8. L-aminoadipate-semialdehyde dehydrogenase (NADH), mitochondrial, EC 1.2.1.31
   h2o + NAD+ + l 2 aminoadipate 6 semialdehyde c6h11no3 => 2 H+ + NADH + l 2 aminoadipate c6h10no4  (mitochondrion)
   Genes: Aldh7a1

9. 4-Trimethylammoniobutanoate,2-oxoglutarate:oxygen oxidoreductase (3-hydroxylating), EC 1.14.11.1
   o2 + 2-oxoglutarate + 4-trimethylammoniobutanoate => co2 + succinate + l-carnitine  (cytosol)
   Genes: Bbox1

10. Protein Lysine, 2-Oxoglutarate:Oxygen Oxidoreductase (5-Hydroxylating)
   H+ + o2 + 2-oxoglutarate + peptidyl-l-lysine => h2o + co2 + succinate + 5-Hydroxylysine  (cytosol)
   Genes: Plod1 or Plod3 or Plod2 or Cercam

11. trimethyllysine dioxygenase, EC 1.14.11.8
   o2 + 2-oxoglutarate + n6,n6,n6-trimethyl-l-lysine => co2 + succinate + 3-hydroxy-n6,n6,n6-trimethyl-l-lysine  (cytosol)
   Genes: Tmlhe

12. glycine hydroxymethyltransferase, EC 4.1.2.-
   H+ + 3-hydroxy-n6,n6,n6-trimethyl-l-lysine => glycine + 4-trimethylammoniobutanal  (cytosol)
   Genes: Shmt1

13. 4-trimethylaminobutyraldehyde dehydrogenase, EC 1.2.1.47
   h2o + NAD+ + 4-trimethylammoniobutanal => 2 H+ + NADH + 4-trimethylammoniobutanoate  (cytosol)
   Genes: Aldh9a1

14. 5-phosphonooxy-L-lysine phosphate-lyase, EC 4, 4.2.3.134
   h2o + 5-phosphonooxy-l-lysine => ammonium + phosphate + l 2 aminoadipate 6 semialdehyde c6h11no3  (cytosol)
   Genes: Phykpl

15. HMR 6975
   s-adenosyl-l-methionine + peptidyl-l-lysine => s-adenosyl-l-homocysteine + protein n6-methyl-l-lysine  (cytosol)
   Genes: Kmt2e or Kmt2c or Setd1a or Suv39h1 or Dot1l or Kmt2b or Nsd2 or Kmt5b or Ash1l or Kmt2a or Kmt5c or Setdb2 or Setd1b or Setdb1 or Setd7 or Nsd3 or Suv39h2 or Nsd1 or Kmt2d or Ehmt1 or Setd2 or Kmt5a or Smyd3 or Ehmt2

16. S-Adenosyl-L-Methionine:Cytochrome-C-L-Lysine N6-Methyltransferase
   s-adenosyl-l-methionine + protein n6-methyl-l-lysine => s-adenosyl-l-homocysteine + protein n6,n6-dimethyl-l-lysine  (cytosol)
   Genes: Kmt2e or Kmt2c or Setd1a or Suv39h1 or Dot1l or Kmt2b or Nsd2 or Kmt5b or Ash1l or Kmt2a or Kmt5c or Setdb2 or Setd1b or Setdb1 or Setd7 or Nsd3 or Suv39h2 or Nsd1 or Kmt2d or Ehmt1 or Setd2 or Kmt5a or Smyd3 or Ehmt2

17. S-Adenosyl-L-Methionine:Cytochrome-C-L-Lysine N6-Methyltransferase
   s-adenosyl-l-methionine + protein n6,n6-dimethyl-l-lysine => s-adenosyl-l-homocysteine + protein n6,n6,n6-trimethyl-l-lysine  (cytosol)
   Genes: Kmt2e or Kmt2c or Setd1a or Suv39h1 or Dot1l or Kmt2b or Nsd2 or Kmt5b or Ash1l or Kmt2a or Kmt5c or Setdb2 or Setd1b or Setdb1 or Setd7 or Nsd3 or Suv39h2 or Nsd1 or Kmt2d or Ehmt1 or Setd2 or Kmt5a or Smyd3 or Ehmt2

18. Signal Peptidase I
   h2o + protein n6,n6,n6-trimethyl-l-lysine => H+ + n6,n6,n6-trimethyl-l-lysine  (cytosol)
   Genes: Spcs1 or Spcs2 or LOC100766720 or Sec11a or Sec11c

19. saccharopine dehydrogenase (NADP, L-lysine forming), mitochondrial, EC 1.5.1.8
   H+ + 2-oxoglutarate + NADPH + l-lysinium(1+) => h2o + NADP+ + l-saccharopinate(1-)  (mitochondrion)
   Genes: Aass

20. saccharopine dehydrogenase (NAD, L-glutamate forming), mitochondrial, EC 1.5.1.10, 1.5.1.9
   h2o + NADP+ + l-saccharopinate(1-) => H+ + l-glutamate(1-) + NADPH + l 2 aminoadipate 6 semialdehyde c6h11no3  (mitochondrion)
   Genes: Sccpdh or Aass